One subsystem of AGORA2 Eubacterium cellulosolvens LD2006, a genome-scale metabolic model of Eubacterium cellulosolvens LD2006, version 2.01: 7 reactions and 10 genes.

- ATP + L-cysteine + 1-deoxy-D-xylulose 5-phosphate + L-tyrosine -> 4-Hydroxy-benzyl alcohol + 4-Methyl-5-(2-phosphoethyl)-thiazole + L-alanine + AMP + CO2 + H2O + H+ + Diphosphate in the cytosol. thiazole phosphate synthesis, encoded by unknown genes and (T358_RS0111985 or T358_RS0114260 or T358_RS15810) and T358_RS0108525 and unknown gene and T358_RS0108530.
- 2-Methyl-4-amino-5-hydroxymethylpyrimidine diphosphate + 4-Methyl-5-(2-phosphoethyl)-thiazole + H+ -> Diphosphate + Thiamin monophosphate in the cytosol. thiamine-phosphate diphosphorylase (EC 2.5.1.3), encoded by T358_RS0112095.
- ATP + Thiamin -> AMP + H+ + Thiamine diphosphate in the cytosol. Thiamin Pyrophosphokinase (Ec 2.7.6.2), encoded by T358_RS0100600.
- H2O + Thiamin -> 4-Amino-5-hydroxymethyl-2-methylpyrimidine + 4-Methyl-5-(2-hydroxyethyl)-thiazole + H+ in the cytosol. thiaminase (EC 3.5.99.2), encoded by T358_RS0112055.
- 4-Amino-5-hydroxymethyl-2-methylpyrimidine + ATP -> 4-Amino-2-methyl-5-phosphomethylpyrimidine + ADP + H+ in the cytosol. hydroxymethylpyrimidine kinase (ATP) (EC 2.7.1.49), encoded by T358_RS0112050.
- 4-Amino-2-methyl-5-phosphomethylpyrimidine + ATP -> 2-Methyl-4-amino-5-hydroxymethylpyrimidine diphosphate + ADP in the cytosol. phosphomethylpyrimidine kinase (EC 2.7.4.7), encoded by T358_RS0112050.
- 4-Methyl-5-(2-hydroxyethyl)-thiazole + ATP -> 4-Methyl-5-(2-phosphoethyl)-thiazole + ADP + H+ in the cytosol. hydroxyethylthiazole kinase (EC 2.7.1.50), encoded by T358_RS0112090.

Subsystem: Thiamine metabolism